One subsystem of 908937.9 (emmamglass/PATHGENN), a genome-scale metabolic model of Prevotella dentalis DSM 3688: 6 reactions and 21 genes.
The model file names no subsystems; reactions are grouped by the subsystem or pathway that their identifiers have in BiGG, VMH, KEGG or MetaCyc, so a group may be only a fragment of its pathway.
Identifiers like mli:MULP_03331 are KEGG genes, often of other species, which seem to stand in for this genome's matching genes.

1. Hydrogen selenide:NADP+ oxidoreductase, EC 1.8.1.-, 1.8.1.9
   Selenite + 3 NADPH + 4 H+ <=> Selenide + 3 H2O + 3 NADP  (cytosol)
   Genes: mli:MULP_03331 or pdt:Prede_0432 or myv:G155_14230 or tfa:BW733_11380 or git:C6V83_10585 or daf:Desaf_2502

2. Selenide,Water Dikinase, EC 2.7.9.3
   H2O + ATP + Selenide <=> Selenophosphate + Phosphate + AMP + H+  (cytosol)
   Genes: bmed:GYM46_14115

3. methaneselenol:NADP+ oxidoreductase, EC 1.8.1.9
   Methylselenic acid + 2 NADPH + 3 H+ <=> Methaneselenol + 2 H2O + 2 NADP  (cytosol)
   Genes: mli:MULP_03331 or pdt:Prede_0432 or myv:G155_14230 or tfa:BW733_11380 or git:C6V83_10585 or daf:Desaf_2502

4. ATP:selenate adenylyltransferase, EC 2.7.7.4
   Selenate + ATP <=> PPi + Adenylylselenate  (cytosol)
   Genes: pvs:A1sIA79_06410 or bra:BRADO1063 or swd:Swoo_1687 or rpe:RPE_1761 or star:G3545_22785 or gur:Gura_3828 or fte:Fluta_3921

5. Selenocystathionine L-homocysteine-lyase (deaminating), EC 4.4.1.8
   Selenocystathionine + H2O <=> NH3 + Pyruvate + Selenohomocysteine  (cytosol)
   Genes: pdt:Prede_1613 or pdt:Prede_0191

6. 5-methyltetrahydropteroyltri-L-glutamate:L-selenohomocysteine Se-methyltransferase, EC 2.1.1.13, 2.1.1.14
   Selenohomocysteine + 5-Methyltetrahydropteroyltri-L-glutamate <=> Selenomethionine + Tetrahydropteroyltri-L-glutamate  (cytosol)
   Genes: olo:ADJ70_01440 or pdt:Prede_0762 or pet:PEIBARAKI_5068 or daa:AKL17_2636 or cagg:HYG79_03480

Subsystem: Selenocompound metabolism